One subsystem of bin69.mdl (vicru93/Community-scale-metabolic-modelling-in-AD), a genome-scale metabolic model of an organism or community that the file does not name: 6 reactions and 16 genes.
The model file names no subsystems; reactions are grouped by the subsystem or pathway that their identifiers have in BiGG, VMH, KEGG or MetaCyc, so a group may be only a fragment of its pathway.

1. potassium irreversible transport via proton symporter, EC 2.A.37.-.-
   H+ [extracellular space] + K+ [extracellular space] ⇌ H+ [cytosol] + K+ [cytosol]
   Genes: (bin69.fa_assembly.RAST.CDS.1562_mRNA and bin69.fa_assembly.RAST.CDS.1562) or (bin69.fa_assembly.RAST.CDS.1561 and bin69.fa_assembly.RAST.CDS.1561_mRNA)
   MetaNetX MNXR100951

2. phosphate-transporting ATPase, EC 3.6.3.27, 7.3.2.1
   H2O [cytosol] + ATP [cytosol] + Phosphate [extracellular space] → ADP [cytosol] + 2 Phosphate [cytosol] + H+ [cytosol]
   Genes: (bin69.fa_assembly.RAST.CDS.931_mRNA and bin69.fa_assembly.RAST.CDS.929 and bin69.fa_assembly.RAST.CDS.930_mRNA and bin69.fa_assembly.RAST.CDS.930 and bin69.fa_assembly.RAST.CDS.931 and bin69.fa_assembly.RAST.CDS.932_mRNA and bin69.fa_assembly.RAST.CDS.929_mRNA and bin69.fa_assembly.RAST.CDS.932) or (bin69.fa_assembly.RAST.CDS.1722 and bin69.fa_assembly.RAST.CDS.1722_mRNA)
   MetaNetX MNXR102870

3. Copper-transporting ATPase, EC 3.6.3.-, 3.6.3.4
   H2O [cytosol] + ATP [cytosol] + Cu2+ [cytosol] → ADP [cytosol] + Phosphate [cytosol] + Cu2+ [extracellular space] + H+ [cytosol]
   Genes: bin69.fa_assembly.RAST.CDS.1783 and bin69.fa_assembly.RAST.CDS.1853
   MetaNetX MNXR96950

4. Mercury (Hg+2) ABC transporter (periplasm)
   H2O [cytosol] + ATP [cytosol] + Hg2+ [cytosol] → ADP [cytosol] + Phosphate [cytosol] + H+ [cytosol] + Hg2+ [extracellular space]
   Genes: bin69.fa_assembly.RAST.CDS.1783 and bin69.fa_assembly.RAST.CDS.1853
   MetaNetX MNXR100623

5. enterobactin Fe(III) binding (spontaneous)
   Enterobactin + fe3 ⇌ Fe-enterochlin  (extracellular space)
   MetaNetX MNXR135812

6. Chloride/proton antiport
   H+ [cytosol] + 2 Cl- [extracellular space] → H+ [extracellular space] + 2 Cl- [cytosol]
   MetaNetX MNXR96796

Genes: bin69.fa_assembly.RAST.CDS.1562_mRNA, bin69.fa_assembly.RAST.CDS.1562, bin69.fa_assembly.RAST.CDS.1561, bin69.fa_assembly.RAST.CDS.1561_mRNA, bin69.fa_assembly.RAST.CDS.931_mRNA, bin69.fa_assembly.RAST.CDS.929, bin69.fa_assembly.RAST.CDS.930_mRNA, bin69.fa_assembly.RAST.CDS.930, bin69.fa_assembly.RAST.CDS.931, bin69.fa_assembly.RAST.CDS.932_mRNA, bin69.fa_assembly.RAST.CDS.929_mRNA, bin69.fa_assembly.RAST.CDS.932, bin69.fa_assembly.RAST.CDS.1722, bin69.fa_assembly.RAST.CDS.1722_mRNA, bin69.fa_assembly.RAST.CDS.1783, bin69.fa_assembly.RAST.CDS.1853

Subsystem: Inorganic Ion Transport and Metabolism